Propanoate metabolism in [Eubacterium] sp. CAG:248 (metagenomic species pangenome msp_0161)
Subsystem of Gut microbiome atlas model msp_0161, a genome-scale metabolic model of [Eubacterium] sp. CAG:248 (metagenomic species pangenome msp_0161). It holds 11 reactions.
The model file names no subsystems; reactions are grouped by the subsystem or pathway that their identifiers have in BiGG, VMH, KEGG or MetaCyc, so a group may be only a fragment of its pathway.

reaction | equation | compartment | EC | gene rule | PMID
(2S,3R)-3-Hydroxybutane-1,2,3-tricarboxylate pyruvate-lyase | Methylisocitrate => Pyruvate + Succinate | cytosol | 4.1.3.30 | - | -
Propinol adenylate:CoA ligase (AMP-forming) | CoA + Propionyladenylate => AMP + Propionyl-CoA | cytosol | 6.2.1.1, 6.2.1.17 | - | -
acetyl-CoA:phosphate acetyltransferase | Phosphate + H+ + Propionyl-CoA <=> CoA + Propionyl phosphate | cytosol | 2.3.1.8 | - | -
ATP:acetate phosphotransferase | ADP + Propionyl phosphate => ATP + H+ + Propionate | cytosol | 2.7.2.1, 2.7.2.15 | - | -
Propanoyl-CoA:(acceptor) 2,3-oxidoreductase | Propionyl-CoA + Electron-transferring flavoprotein <=> Acrylyl-CoA + Reduced electron-transferring flavoprotein | cytosol | 1.3.99.3 | - | -
2-Hydroxybutyrate:NAD+ oxidoreductase | NADH + H+ + 2-Oxobutyrate => NAD + 2-Hydroxybutyrate | cytosol | 1.1.1.27 | - | -
Glycerone-phosphate phospho-lyase | Glycerone-phosphate => Phosphate + H+ + 2-Oxopropanal | cytosol | 4.2.3.3 | - | -
Propanoate:CoA ligase (AMP-forming) | PPi + Propionyladenylate => ATP + H+ + Propionate | cytosol | 6.2.1.1, 6.2.1.17 | - | -
Propane-1,2-diol:NAD+ oxidoreductase | NADH + H+ + L-Lactaldehyde => NAD + 1,2-Propanediol | cytosol | 1.1.1.77 | - | -
Propane-1,2-diol hydro-lyase | 1,2-Propanediol => H2O + Propanal | cytosol | 4.2.1.28 | - | -
Acetyl-CoA:formate C-acetyltransferase | CoA + 2-Oxobutyrate => Formate + Propionyl-CoA | cytosol | 2.3.1.54 | - | -